Methionine and cysteine metabolism in Salmonella enterica subsp enterica serovar Montevideo str 29N
Subsystem of AGORA2 Salmonella enterica subsp enterica serovar Montevideo str 29N, a genome-scale metabolic model of Salmonella enterica subsp enterica serovar Montevideo str 29N, version 2.01. It holds 29 reactions and 38 genes.

- 5 Methyltetrahydropteroyltri L glutamate + S-Adenosyl-L-homocysteine + proton ⇌ S-Adenosyl-L-methionine + Tetrahydropteroyltri L glutamate in the cytosol. Methyltransferase (EC 2.1.1.-), encoded by SEEM29N_RS24555 or WP_000154178.1.
- 3 S-Adenosyl-L-methionine ⇌ 3 5-Methylthioadenosine + 4 proton + Nicotianamine in the cytosol. S-adenosyl-L-methionine:S-adenosyl-L-methionine 3-amino-3-carboxypropyltransferase, encoded by SEEM29N_RS33090 or WP_001543196.1.
- S-Adenosyl-L-homocysteine + Water ⇌ Adenosine + L-homocysteine in the cytosol. Adenosylhomocysteinase (EC 3.3.1.1), encoded by WP_001007166.1.
- L-homocysteine + L-serine → L-cystathionine + Water in the cytosol. Cystathionine Beta-Synthase (EC 4.2.1.22), encoded by 763920.3.2075_5.peg or 763920.3.2086_7.peg or 763920.3.2375_7.peg.
- L-cystathionine + Water → L-homocysteine + Ammonium + Pyruvate in the cytosol. cystathionine b-lyase (EC 4.4.1.8), encoded by WP_000130276.1 or SEEM29N_RS26990.
- 5-Methyltetrahydrofolate + L-homocysteine → proton + L-methionine + 5,6,7,8-Tetrahydrofolate in the cytosol. Methionine Synthase (EC 2.1.1.13), encoded by 763920.3.956.peg.
- ATP + Water + L-methionine → S-Adenosyl-L-methionine + hydrogenphosphate + Diphosphate in the cytosol. Methionine Adenosyltransferase (EC 2.5.1.6), encoded by SEEM29N_RS26610.
- Water + L-methionine → 2-Oxobutanoate + Methanethiol + Ammonium in the cytosol. methionine g lyase (EC 4.4.1.11), encoded by SEEM29N_RS25405.
- Water + O-Succinyl-L-homoserine ⇌ 2-Oxobutanoate + proton + Ammonium + Succinate in the cytosol. O-succinylhomoserine lyase (elimination), reversible (EC 4.2.99.9), encoded by WP_000197211.1 or SEEM29N_RS23715 or SEEM29N_RS36250.
- L-cysteine + O-Succinyl-L-homoserine ⇌ L-cystathionine + proton + Succinate in the cytosol. O-succinylhomoserine lyase reversible (EC 4.2.99.9), encoded by SEEM29N_RS23715 or WP_000197211.1 or SEEM29N_RS36250.
- L-methionine ⇌ 2-Aminobut-2-enoate + Methanethiol in the cytosol. L-methionine methanethiol-lyase, encoded by SEEM29N_RS25405.
- L-Methionine Sulfoxide + Reduced thioredoxin ⇌ Water + L-methionine + Oxidized thioredoxin in the cytosol. L-methionine-S-oxide reductase, reversible (EC 1.8.4.13, 1.8.4.14), encoded by SEEM29N_RS42160.
- O-Acetyl-L-serine + Reduced thioredoxin + thiosulfate(2-) ⇌ Acetate + L-cysteine + proton + Sulfite + Oxidized thioredoxin in the cytosol. cysteine synthase (Thiosulfate) (EC 2.5.1.47), encoded by WP_001543196.1 or SEEM29N_RS33090.
- L-cysteine + Water → Hydrogen sulfide + Ammonium + Pyruvate in the cytosol. Cysteine Desulfhydrase (EC 4.4.1.1), encoded by WP_000130276.1 or SEEM29N_RS26990.
- O-Acetyl-L-serine + Hydrogen sulfide → Acetate + L-cysteine + proton in the cytosol. cysteine synthase (EC 2.5.1.47), encoded by 763920.3.2075_5.peg or 763920.3.2086_7.peg or 763920.3.2375_7.peg.
- 2-Oxoglutarate + L-cysteine ⇌ L-glutamate + 3-mercaptopyruvate in the cytosol. Cysteine Transaminase (EC 2.6.1.1, 2.6.1.3), encoded by WP_000612080.1.
- 2-keto-4-methylthiobutyrate + L-glutamate → 2-Oxoglutarate + L-methionine in the cytosol. 2-keto-4-methylthiobutyrate transamination (EC 2.6.1.5, 2.6.1.57), encoded by SEEM29N_RS40600.
- 3-mercaptopyruvate + Sulfite → Pyruvate + thiosulfate(2-) in the cytosol. 3-Mercaptopyruvate:Cyanide Sulfurtransferase (EC 2.8.1.2), encoded by SEEM29N_RS38095 or WP_000090727.1.
- 3-Sulfolactate ⇌ proton + Pyruvate + Sulfite in the cytosol. 3-sulfolactate bisulfite-lyase, encoded by SEEM29N_RS32865 or WP_001237787.1.
- 3-Mercaptolactate + Nicotinamide adenine dinucleotide ⇌ proton + 3-mercaptopyruvate + Nicotinamide adenine dinucleotide - reduced in the cytosol. 3-Mercaptolactate:NAD+ Oxidoreductase (EC 1.1.1.27), encoded by SEEM29N_RS36075.
- hydrogen cyanide + 3-mercaptopyruvate → proton + Pyruvate + thiocyanate in the cytosol. 3-Mercaptopyruvate Sulfurtransferase (EC 2.8.1.2), encoded by SEEM29N_RS38095 or WP_000090727.1.
- O-Acetyl-L-homoserine + L-cysteine → Acetate + L-cystathionine + proton in the cytosol. O-Acetyl-L-homoserine succinate-lyase (adding cysteine) (EC 2.5.1.48), encoded by 763920.3.115.peg.
- 5 Methyltetrahydropteroyltri L glutamate + L-homocysteine → L-methionine + Tetrahydropteroyltri L glutamate in the cytosol. 5 methyltetrahydropteroyltriglutamate homocysteine S methyltransferase (EC 2.1.1.14), encoded by 763920.3.286_18.peg.
- S-Adenosyl-L-homocysteine + Water ⇌ Adenine + S-Ribosyl-L-homocysteine in the cytosol. S-adenosylhomocysteine nucleosidase reversible (EC 3.2.2.9), encoded by SEEM29N_RS44255 and SEEM29N_RS44255.
- S-Ribosyl-L-homocysteine → 4,5-dihydroxy-2,3-pentanedione + L-homocysteine in the cytosol. S-ribosylhomocysteine cleavage enzyme (EC 4.4.1.21), encoded by SEEM29N_RS30565 or WP_001130194.1.
- L-homoserine + Succinyl-CoA → Coenzyme A + O-Succinyl-L-homoserine in the cytosol. homoserine O-succinyltransferase (EC 2.3.1.46), encoded by 763920.3.948.peg.
- Phosphoadenosine phosphosulfate + Reduced thioredoxin → 2 proton + adenosine 3,5-bismonophosphate(4-) + Sulfite + Oxidized thioredoxin in the cytosol. RE3009C, encoded by (SEEM29N_RS29935 and unknown gene) or WP_000441560.1.
- Acetyl-CoA + L-serine → O-Acetyl-L-serine + Coenzyme A in the cytosol. Serine acetyltransferase (EC 2.3.1.30), encoded by 763920.3.2709_1.peg.
- L-serine → Ammonium + Pyruvate in the cytosol. L-Serine Ammonia-Lyase Ec:4.3.1.17, encoded by WP_000622077.1 or ((SEEM29N_RS26025 or SEEM29N_RS32205 or SEEM29N_RS28855 or SEEM29N_RS27575) and (SEEM29N_RS26025 or SEEM29N_RS28855 or SEEM29N_RS27575 or SEEM29N_RS32205)).

Genes: SEEM29N_RS24555, WP_000154178.1, WP_001007166.1, SEEM29N_RS44255, SEEM29N_RS33090, WP_001543196.1, WP_000130276.1, SEEM29N_RS26990, 763920.3.2075_5.peg, 763920.3.2086_7.peg, 763920.3.2375_7.peg, WP_000612080.1, SEEM29N_RS38095, WP_000090727.1, 763920.3.948.peg, SEEM29N_RS36075, SEEM29N_RS26610, 763920.3.115.peg, SEEM29N_RS25405, 763920.3.956.peg, SEEM29N_RS42160, 763920.3.286_18.peg, SEEM29N_RS29935, WP_000441560.1, SEEM29N_RS30565, WP_001130194.1, 763920.3.2709_1.peg, SEEM29N_RS23715, WP_000197211.1, SEEM29N_RS36250, SEEM29N_RS32865, WP_001237787.1, SEEM29N_RS40600, WP_000622077.1, SEEM29N_RS26025, SEEM29N_RS32205, SEEM29N_RS28855, SEEM29N_RS27575